v4.1.2 (Halion1/dFBA-Y.lipo): Fatty acid metabolism
Organism: Yarrowia lipolytica
106 reactions and 33 genes.

1. acetyl-CoA C-acyltransferase (palmitoyl-CoA) (y000100), EC 2.3.1.16
   3-oxooctadecanoyl-CoA + CoA → acetyl-CoA + palmitoyl-CoA  (peroxisome)
   Genes: YALI0E18568g
   Note: Reaction included due to orthology and bidirectional BLAST with S. cerevisiae gene, added by getModelFromHomology

2. acyl-CoA oxidase (hexadecanoyl-CoA) (y000123), EC 1.3.3.6
   oxygen + palmitoyl-CoA → hexadec-2-enoyl-CoA + hydrogen peroxide  (peroxisome)
   Genes: YALI0D24750g

3. fatty-acid--CoA ligase (hexadecanoate) (y000402), EC 6.2.1.3
   ATP + CoA + palmitate ⇌ AMP + palmitoyl-CoA + diphosphate  (peroxisome)
   Genes: YALI0E16016g
   Note: Reaction included due to orthology with S. cerevisiae gene

4. acetyl-CoA C-acyltransferase (tetracosanoyl-CoA) (y000101), EC 2.3.1.16
   3-oxohexacosanoyl-CoA + CoA → acetyl-CoA + tetracosanoyl-CoA  (peroxisome)
   Genes: YALI0E18568g
   Note: Reaction included due to orthology and bidirectional BLAST with S. cerevisiae gene, added by getModelFromHomology

5. acyl-CoA oxidase (tetracosanoyl-CoA) (y002241), EC 1.3.3.6
   oxygen + tetracosanoyl-CoA → hydrogen peroxide + trans-tetracos-2-enoyl-CoA  (peroxisome)
   Genes: YALI0E32835g or YALI0E06567g or YALI0D24750g or YALI0C23859g or YALI0E27654g or YALI0F10857g
   Evidence: PMID 12697341
   Note: POX2, POX4, POX5

6. acetyl-CoA C-acyltransferase (myristoyl-CoA) (y000102), EC 2.3.1.16
   3-oxopalmitoyl-CoA + CoA → acetyl-CoA + myristoyl-CoA  (peroxisome)
   Genes: YALI0E18568g
   Note: Reaction included due to orthology and bidirectional BLAST with S. cerevisiae gene, added by getModelFromHomology

7. acyl-CoA oxidase (tetradecanoyl-CoA) (y000125), EC 1.3.3.6
   myristoyl-CoA + oxygen → hydrogen peroxide + trans-tetradec-2-enoyl-CoA  (peroxisome)
   Genes: YALI0D24750g

8. fatty-acid--CoA ligase (tetradecanoate) (y000412), EC 6.2.1.3
   ATP + CoA + myristate ⇌ AMP + myristoyl-CoA + diphosphate  (peroxisome)
   Genes: YALI0E16016g
   Note: Reaction included due to orthology with S. cerevisiae gene

9. acetyl-CoA C-acetyltransferase (y000103), EC 2.3.1.9
   2 acetyl-CoA → acetoacetyl-CoA + CoA  (cytoplasm)
   Genes: YALI0B08536g or YALI0E11099g

10. acetyl-CoA C-acetyltransferase (y000104), EC 2.3.1.9
   2 acetyl-CoA → acetoacetyl-CoA + CoA  (mitochondrion)
   Genes: YALI0B08536g or YALI0E11099g

11. acetyl-CoA C-acyltransferase (lauroyl-CoA) (y000105), EC 2.3.1.16
   3-oxotetradecanoyl-CoA + CoA → acetyl-CoA + lauroyl-CoA  (peroxisome)
   Genes: YALI0E18568g
   Note: Reaction included due to orthology and bidirectional BLAST with S. cerevisiae gene, added by getModelFromHomology

12. acyl-CoA oxidase (dodecanoyl-CoA) (y000121), EC 1.3.3.6
   lauroyl-CoA + oxygen → hydrogen peroxide + trans-dodec-2-enoyl-CoA  (peroxisome)
   Genes: YALI0D24750g

13. fatty-acid--CoA ligase (dodecanoate) (y000400), EC 6.2.1.3
   ATP + CoA + laurate ⇌ AMP + lauroyl-CoA + diphosphate  (peroxisome)
   Genes: YALI0E16016g
   Note: Reaction included due to orthology with S. cerevisiae gene

14. acetyl-CoA C-acyltransferase (octanoyl-CoA) (y000106), EC 2.3.1.16
   3-oxodecanoyl-CoA + CoA → acetyl-CoA + octanoyl-CoA  (peroxisome)
   Genes: YALI0E18568g
   Note: Reaction included due to orthology and bidirectional BLAST with S. cerevisiae gene, added by getModelFromHomology

15. fatty-acid--CoA ligase (octanoate) (y000410), EC 6.2.1.3
   ATP + CoA + octanoate ⇌ AMP + octanoyl-CoA + diphosphate  (peroxisome)
   Genes: YALI0E16016g
   Note: Reaction included due to orthology with S. cerevisiae gene

16. acyl-CoA oxidase (octanoyl-CoA) (y002238), EC 1.3.3.6
   octanoyl-CoA + oxygen → hydrogen peroxide + trans-oct-2-enoyl-CoA  (peroxisome)
   Genes: YALI0D24750g or YALI0D27654g or YALI0C23859g
   Evidence: PMID 12697341
   Note: POX3, POX4, POX5

17. acetyl-CoA C-acyltransferase (decanoyl-CoA) (y000107), EC 2.3.1.16
   3-oxolauroyl-CoA + CoA → acetyl-CoA + decanoyl-CoA  (peroxisome)
   Genes: YALI0E18568g
   Note: Reaction included due to orthology and bidirectional BLAST with S. cerevisiae gene, added by getModelFromHomology

18. acyl-CoA oxidase (decanoyl-CoA) (y000120), EC 1.3.3.6
   decanoyl-CoA + oxygen → hydrogen peroxide + trans-dec-2-enoyl-CoA  (peroxisome)
   Genes: YALI0D24750g

19. fatty-acid--CoA ligase (decanoate) (y000399), EC 6.2.1.3
   ATP + CoA + decanoate ⇌ AMP + decanoyl-CoA + diphosphate  (peroxisome)
   Genes: YALI0E16016g
   Note: Reaction included due to orthology with S. cerevisiae gene

20. acetyl-Coa carboxylase (y000108), EC 6.3.4.14, 6.4.1.2
   acetyl-CoA + ATP + bicarbonate → ADP + H+ + phosphate + malonyl-CoA  (mitochondrion)
   Genes: YALI0C11407g
   Evidence: PMID 14761959
   Note: Reaction included due to bidirectional BLAST with S. cerevisiae gene, added by getModelFromHomology

21. malonyl-CoA-ACP transacylase (y000721), EC 2.3.1.39
   ACP1 + malonyl-CoA ⇌ carboxyacetyl-ACP + CoA  (mitochondrion)
   Genes: (YALI0F30679g and YALI0A19096g and YALI0C19624g and YALI0D14850g) or (YALI0D24629g and YALI0F29975g and YALI0E18590g)
   Evidence: PMID 15387819
   Note: Reaction curated in iYali4.0

22. B-ketoacyl-ACP synthase (acetoacetyl-ACP) (y002142), EC 2.3.1.41
   acetyl-ACP + carboxyacetyl-ACP + H+ → CO2 + ACP1 + acetoacetyl-ACP  (mitochondrion)
   Genes: (YALI0F30679g and YALI0D14850g) or (YALI0F30679g and YALI0D24629g)
   Evidence: PMID 8412701
   Note: Reaction included due to orthology and bidirectional BLAST with S. cerevisiae gene, added by getModelFromHomology, manual curated grRules

23. 3-oxoacyl-ACP reductase (3-hydroxybutanoyl-ACP) (y002145), EC 1.1.1.100
   H+ + NADPH + acetoacetyl-ACP → NADP(+) + 3-hydroxybutanoyl-ACP  (mitochondrion)
   Genes: YALI0C19965g or YALI0D05929g or YALI0F29975g
   Evidence: PMID 9388293
   Note: Reaction included due to orthology with S. cerevisiae gene, added by getModelFromHomology

24. B-ketoacyl-ACP synthase (3-oxo-hexanoyl-ACP) (y002143), EC 2.3.1.41
   carboxyacetyl-ACP + H+ + butanoyl-ACP → CO2 + ACP1 + 3-oxo-hexanoyl-ACP  (mitochondrion)
   Genes: (YALI0F30679g and YALI0D14850g) or (YALI0F30679g and YALI0D24629g)
   Evidence: PMID 8412701
   Note: Reaction included due to orthology and bidirectional BLAST with S. cerevisiae gene, added by getModelFromHomology, manual curated grRules

25. 3-oxoacyl-ACP reductase (3-hydroxyhexanoyl-ACP) (y002146), EC 1.1.1.100
   H+ + NADPH + 3-oxo-hexanoyl-ACP → NADP(+) + 3-hydroxyhexanoyl-ACP  (mitochondrion)
   Genes: YALI0C19965g or YALI0D05929g or YALI0F29975g
   Evidence: PMID 9388293
   Note: Reaction included due to orthology with S. cerevisiae gene, added by getModelFromHomology

26. B-ketoacyl-ACP synthase (3-oxo-octanoyl-ACP) (y002144), EC 2.3.1.41
   carboxyacetyl-ACP + H+ + hexanoyl-ACP → CO2 + ACP1 + 3-oxo-octanoyl-ACP  (mitochondrion)
   Genes: (YALI0F30679g and YALI0D14850g) or (YALI0F30679g and YALI0D24629g)
   Evidence: PMID 8412701
   Note: Reaction included due to orthology and bidirectional BLAST with S. cerevisiae gene, added by getModelFromHomology, manual curated grRules

27. 3-oxoacyl-ACP reductase (3-hydroxyoctanoyl-ACP) (y002147), EC 1.1.1.100
   H+ + NADPH + 3-oxo-octanoyl-ACP → NADP(+) + 3-hydroxyoctanoyl-ACP  (mitochondrion)
   Genes: YALI0C19965g or YALI0D05929g or YALI0F29975g
   Evidence: PMID 9388293
   Note: Reaction included due to orthology with S. cerevisiae gene, added by getModelFromHomology

28. acetyl-CoA carboxylase, reaction (y000109), EC 6.3.4.14
   acetyl-CoA + ATP + bicarbonate → ADP + H+ + malonyl-CoA + phosphate  (cytoplasm)
   Genes: YALI0E30591g and YALI0C11407g
   Note: Reaction included due to orthology and bidirectional BLAST with S. cerevisiae gene, added by getModelFromHomology

29. fatty-acyl-CoA synthase (n-C16:0CoA) (y002140), EC 2.3.1.86
   acetyl-CoA + 21 H+ + 7 malonyl-CoA + 14 NADPH → 7 CO2 + 7 CoA + 7 H2O + 14 NADP(+) + palmitoyl-CoA  (cytoplasm)
   Genes: YALI0B15059g and YALI0B19382g
   Evidence: PMID 22345606
   Note: Reaction included due to orthology and bidirectional BLAST with S. cerevisiae gene, added by getModelFromHomology

30. fatty-acyl-CoA synthase (n-C18:0CoA) (y002141), EC 2.3.1.86
   acetyl-CoA + 24 H+ + 8 malonyl-CoA + 16 NADPH → 8 CO2 + 8 CoA + 8 H2O + 16 NADP(+) + stearoyl-CoA  (cytoplasm)
   Genes: YALI0B15059g and YALI0B19382g
   Evidence: PMID 22345606
   Note: Reaction included due to orthology and bidirectional BLAST with S. cerevisiae gene, added by getModelFromHomology

31. acyl-CoA oxidase (hexacosanoyl-CoA) (y000122), EC 1.3.3.6
   hexacosanoyl-CoA + oxygen → hydrogen peroxide + trans-hexacos-2-enoyl-CoA  (peroxisome)
   Genes: YALI0D24750g

32. fatty acid oxidation (C18:2) (y000381)
   8 CoA + 8 H2O + 8 NAD + 6 oxygen + octadec-9-ynoyl-CoA → 9 acetyl-CoA + 8 H+ + 6 hydrogen peroxide + 8 NADH  (peroxisome)
   Genes: YALI0C23859g or YALI0D24750g or YALI0E06567g or YALI0E27654g or YALI0E32835g or (YALI0F10857g and YALI0E18568g and YALI0E15378g and YALI0F22121g)
   Note: Reaction curated in iYali4.0

33. enoyl-ACP reductase (butanoyl-ACP) (y002151), EC 1.3.1.104
   H+ + NADPH + trans-but-2-enoyl-ACP → NADP(+) + butanoyl-ACP  (mitochondrion)
   Genes: YALI0C19624g
   Evidence: PMID 11509667
   Note: Reaction included due to orthology and bidirectional BLAST with S. cerevisiae gene, added by getModelFromHomology

34. enoyl-ACP reductase (hexanoyl-ACP) (y002152), EC 1.3.1.104
   H+ + NADPH + trans-hex-2-enoyl-ACP → NADP(+) + hexanoyl-ACP  (mitochondrion)
   Genes: YALI0C19624g
   Evidence: PMID 11509667
   Note: Reaction included due to orthology and bidirectional BLAST with S. cerevisiae gene, added by getModelFromHomology

35. enoyl-ACP reductase (octanoyl-ACP) (y002153), EC 1.3.1.104
   H+ + NADPH + trans-oct-2-enoyl-ACP → NADP(+) + octanoyl-ACP  (mitochondrion)
   Genes: YALI0C19624g
   Evidence: PMID 11509667
   Note: Reaction included due to orthology and bidirectional BLAST with S. cerevisiae gene, added by getModelFromHomology

36. fatty-acid--CoA ligase (dodecanoate), ER membrane (y002194), EC 6.2.1.3
   CoA + ATP + laurate ⇌ lauroyl-CoA + AMP + diphosphate  (endoplasmic reticulum membrane)
   Genes: YALI0D17864g
   Evidence: PMID 22345606
   Note: Reaction included due to orthology and bidirectional BLAST with S. cerevisiae gene, added by getModelFromHomology

37. elongase I (3-oxotetradecanoyl-CoA) (y002154), EC 2.3.1.199
   lauroyl-CoA + malonyl-CoA + H+ → CO2 + CoA + 3-oxotetradecanoyl-CoA  (endoplasmic reticulum membrane)
   Genes: YALI0B20196g
   Evidence: PMID 22345606
   Note: Reaction included due to bidirectional BLAST with S. cerevisiae gene, added by getModelFromHomology

38. B-ketoacyl-CoA reductase ((S)-3-hydroxytetradecanoyl-CoA) (y002161), EC 1.1.1.330
   H+ + 3-oxotetradecanoyl-CoA + NADPH → NADP(+) + (S)-3-hydroxytetradecanoyl-CoA  (endoplasmic reticulum membrane)
   Genes: YALI0A06787g
   Evidence: PMID 22345606
   Note: Reaction included due to orthology and bidirectional BLAST with S. cerevisiae gene, added by getModelFromHomology

39. B-hydroxyacyl-CoA dehydratase (trans-tetradec-2-enoyl-CoA) (y002168), EC 4.2.1.134
   (S)-3-hydroxytetradecanoyl-CoA ⇌ H2O + trans-tetradec-2-enoyl-CoA  (endoplasmic reticulum membrane)
   Genes: YALI0F11935g
   Evidence: PMID 22345606
   Note: Reaction included due to orthology with S. cerevisiae gene, added by getModelFromHomology

40. trans-2-enoyl-CoA reductase (n-C14:0CoA) (y002175), EC 1.3.1.93
   H+ + NADPH + trans-tetradec-2-enoyl-CoA → myristoyl-CoA + NADP(+)  (endoplasmic reticulum membrane)
   Genes: YALI0A04983g
   Evidence: PMID 22345606
   Note: Reaction included due to orthology with S. cerevisiae gene, added by getModelFromHomology

41. elongase I (3-oxopalmitoyl-CoA) (y002155), EC 2.3.1.199
   malonyl-CoA + H+ + myristoyl-CoA → CO2 + CoA + 3-oxopalmitoyl-CoA  (endoplasmic reticulum membrane)
   Genes: YALI0B20196g
   Evidence: PMID 22345606
   Note: Reaction included due to bidirectional BLAST with S. cerevisiae gene, added by getModelFromHomology

42. B-ketoacyl-CoA reductase ((S)-3-hydroxypalmitoyl-CoA) (y002162), EC 1.1.1.330
   H+ + 3-oxopalmitoyl-CoA + NADPH → NADP(+) + (S)-3-hydroxypalmitoyl-CoA  (endoplasmic reticulum membrane)
   Genes: YALI0A06787g
   Evidence: PMID 22345606
   Note: Reaction included due to orthology and bidirectional BLAST with S. cerevisiae gene, added by getModelFromHomology

43. B-hydroxyacyl-CoA dehydratase (trans-hexadec-2-enoyl-CoA) (y002169), EC 4.2.1.134
   (S)-3-hydroxypalmitoyl-CoA ⇌ H2O + trans-hexadec-2-enoyl-CoA  (endoplasmic reticulum membrane)
   Genes: YALI0F11935g
   Evidence: PMID 22345606
   Note: Reaction included due to orthology with S. cerevisiae gene, added by getModelFromHomology

44. trans-2-enoyl-CoA reductase (n-C16:0CoA) (y002176), EC 1.3.1.93
   H+ + NADPH + trans-hexadec-2-enoyl-CoA → palmitoyl-CoA + NADP(+)  (endoplasmic reticulum membrane)
   Genes: YALI0A04983g
   Evidence: PMID 22345606
   Note: Reaction included due to orthology with S. cerevisiae gene, added by getModelFromHomology

45. elongase II (3-oxooctadecanoyl-CoA) (y002156), EC 2.3.1.199
   malonyl-CoA + H+ + palmitoyl-CoA → CO2 + CoA + 3-oxooctadecanoyl-CoA  (endoplasmic reticulum membrane)
   Genes: YALI0B20196g
   Evidence: PMID 22345606
   Note: Reaction included due to bidirectional BLAST with S. cerevisiae gene, added by getModelFromHomology

46. B-ketoacyl-CoA reductase (3-hydroxyoctadecanoyl-CoA) (y002163), EC 1.1.1.330
   H+ + 3-oxooctadecanoyl-CoA + NADPH → NADP(+) + 3-hydroxyoctadecanoyl-CoA  (endoplasmic reticulum membrane)
   Genes: YALI0A06787g
   Evidence: PMID 22345606
   Note: Reaction included due to orthology and bidirectional BLAST with S. cerevisiae gene, added by getModelFromHomology

47. B-hydroxyacyl-CoA dehydratase (trans-octadec-2-enoyl-CoA) (y002170), EC 4.2.1.134
   3-hydroxyoctadecanoyl-CoA ⇌ H2O + trans-octadec-2-enoyl-CoA  (endoplasmic reticulum membrane)
   Genes: YALI0F11935g
   Evidence: PMID 22345606
   Note: Reaction included due to orthology with S. cerevisiae gene, added by getModelFromHomology

48. trans-2-enoyl-CoA reductase (n-C18:0CoA) (y002177), EC 1.3.1.93
   H+ + NADPH + trans-octadec-2-enoyl-CoA → stearoyl-CoA + NADP(+)  (endoplasmic reticulum membrane)
   Genes: YALI0A04983g
   Evidence: PMID 22345606
   Note: Reaction included due to orthology with S. cerevisiae gene, added by getModelFromHomology

49. elongase II or III (3-oxoicosanoyl-CoA) (y002157), EC 2.3.1.199
   malonyl-CoA + H+ + stearoyl-CoA → CO2 + CoA + 3-oxoicosanoyl-CoA  (endoplasmic reticulum membrane)
   Genes: YALI0B20196g
   Evidence: PMID 22345606
   Note: Reaction included due to orthology and bidirectional BLAST with S. cerevisiae gene, added by getModelFromHomology

50. B-ketoacyl-CoA reductase (3-hydroxyicosanoyl-CoA) (y002164), EC 1.1.1.330
   H+ + 3-oxoicosanoyl-CoA + NADPH → NADP(+) + 3-hydroxyicosanoyl-CoA  (endoplasmic reticulum membrane)
   Genes: YALI0A06787g
   Evidence: PMID 22345606
   Note: Reaction included due to orthology and bidirectional BLAST with S. cerevisiae gene, added by getModelFromHomology

51. B-hydroxyacyl-CoA dehydratase (trans-icos-2-enoyl-CoA) (y002171), EC 4.2.1.134
   3-hydroxyicosanoyl-CoA ⇌ H2O + trans-icos-2-enoyl-CoA  (endoplasmic reticulum membrane)
   Genes: YALI0F11935g
   Evidence: PMID 22345606
   Note: Reaction included due to orthology with S. cerevisiae gene, added by getModelFromHomology

52. trans-2-enoyl-CoA reductase (n-C20:0CoA) (y002178), EC 1.3.1.93
   H+ + NADPH + trans-icos-2-enoyl-CoA → icosanoyl-CoA + NADP(+)  (endoplasmic reticulum membrane)
   Genes: YALI0A04983g
   Evidence: PMID 22345606
   Note: Reaction included due to orthology with S. cerevisiae gene, added by getModelFromHomology

53. elongase II or III (3-oxodocosanoyl-CoA) (y002158), EC 2.3.1.199
   malonyl-CoA + H+ + icosanoyl-CoA → CO2 + CoA + 3-oxodocosanoyl-CoA  (endoplasmic reticulum membrane)
   Genes: YALI0B20196g
   Evidence: PMID 22345606
   Note: Reaction included due to orthology and bidirectional BLAST with S. cerevisiae gene, added by getModelFromHomology

54. B-ketoacyl-CoA reductase (3-hydroxydocosanoyl-CoA) (y002165), EC 1.1.1.330
   H+ + 3-oxodocosanoyl-CoA + NADPH → NADP(+) + 3-hydroxydocosanoyl-CoA  (endoplasmic reticulum membrane)
   Genes: YALI0A06787g
   Evidence: PMID 22345606
   Note: Reaction included due to orthology and bidirectional BLAST with S. cerevisiae gene, added by getModelFromHomology

55. B-hydroxyacyl-CoA dehydratase (trans-docos-2-enoyl-CoA) (y002172), EC 4.2.1.134
   3-hydroxydocosanoyl-CoA ⇌ H2O + trans-docos-2-enoyl-CoA  (endoplasmic reticulum membrane)
   Genes: YALI0F11935g
   Evidence: PMID 22345606
   Note: Reaction included due to orthology with S. cerevisiae gene, added by getModelFromHomology

56. trans-2-enoyl-CoA reductase (n-C22:0CoA) (y002179), EC 1.3.1.93
   H+ + NADPH + trans-docos-2-enoyl-CoA → docosanoyl-CoA + NADP(+)  (endoplasmic reticulum membrane)
   Genes: YALI0A04983g
   Evidence: PMID 22345606
   Note: Reaction included due to orthology with S. cerevisiae gene, added by getModelFromHomology

57. elongase II or III (3-oxotetracosanoyl-CoA) (y002159), EC 2.3.1.199
   malonyl-CoA + H+ + docosanoyl-CoA → CO2 + CoA + 3-oxotetracosanoyl-CoA  (endoplasmic reticulum membrane)
   Genes: YALI0B20196g
   Evidence: PMID 22345606
   Note: Reaction included due to orthology and bidirectional BLAST with S. cerevisiae gene, added by getModelFromHomology

58. B-ketoacyl-CoA reductase (3-hydroxytetracosanoyl-CoA) (y002166), EC 1.1.1.330
   H+ + 3-oxotetracosanoyl-CoA + NADPH → NADP(+) + 3-hydroxytetracosanoyl-CoA  (endoplasmic reticulum membrane)
   Genes: YALI0A06787g
   Evidence: PMID 22345606
   Note: Reaction included due to orthology and bidirectional BLAST with S. cerevisiae gene, added by getModelFromHomology

59. B-hydroxyacyl-CoA dehydratase (trans-tetracos-2-enoyl-CoA) (y002173), EC 4.2.1.134
   3-hydroxytetracosanoyl-CoA ⇌ H2O + trans-tetracos-2-enoyl-CoA  (endoplasmic reticulum membrane)
   Genes: YALI0F11935g
   Evidence: PMID 22345606
   Note: Reaction included due to orthology with S. cerevisiae gene, added by getModelFromHomology

60. trans-2-enoyl-CoA reductase (n-C24:0CoA) (y002180), EC 1.3.1.93
   H+ + NADPH + trans-tetracos-2-enoyl-CoA → tetracosanoyl-CoA + NADP(+)  (endoplasmic reticulum membrane)
   Genes: YALI0A04983g
   Evidence: PMID 22345606
   Note: Reaction included due to orthology with S. cerevisiae gene, added by getModelFromHomology

61. elongase III (3-oxohexacosanoyl-CoA) (y002160), EC 2.3.1.199
   malonyl-CoA + H+ + tetracosanoyl-CoA → CO2 + CoA + 3-oxohexacosanoyl-CoA  (endoplasmic reticulum membrane)
   Genes: YALI0B20196g
   Evidence: PMID 22345606
   Note: Reaction included due to orthology and bidirectional BLAST with S. cerevisiae gene, added by getModelFromHomology

62. B-ketoacyl-CoA reductase ((S)-3-hydroxyhexacosanoyl-CoA) (y002167), EC 1.1.1.330
   H+ + 3-oxohexacosanoyl-CoA + NADPH → NADP(+) + (S)-3-hydroxyhexacosanoyl-CoA  (endoplasmic reticulum membrane)
   Genes: YALI0A06787g
   Evidence: PMID 22345606
   Note: Reaction included due to orthology and bidirectional BLAST with S. cerevisiae gene, added by getModelFromHomology

63. B-hydroxyacyl-CoA dehydratase (trans-hexacos-2-enoyl-CoA) (y002174), EC 4.2.1.134
   (S)-3-hydroxyhexacosanoyl-CoA ⇌ H2O + trans-hexacos-2-enoyl-CoA  (endoplasmic reticulum membrane)
   Genes: YALI0F11935g
   Evidence: PMID 22345606
   Note: Reaction included due to orthology with S. cerevisiae gene, added by getModelFromHomology

64. trans-2-enoyl-CoA reductase (n-C26:0CoA) (y002181), EC 1.3.1.93
   H+ + NADPH + trans-hexacos-2-enoyl-CoA → NADP(+) + hexacosanoyl-CoA  (endoplasmic reticulum membrane)
   Genes: YALI0A04983g
   Evidence: PMID 22345606
   Note: Reaction included due to orthology with S. cerevisiae gene, added by getModelFromHomology

65. stearoyl-CoA desaturase (n-C18:0CoA - n-C18:1CoA), ER membrane (y002183), EC 1.14.19.1
   H+ + stearoyl-CoA + oxygen + NADH → 2 H2O + NAD + oleoyl-CoA  (endoplasmic reticulum membrane)
   Genes: YALI0C05951g
   Evidence: PMID 22345606
   Note: Reaction included due to orthology and bidirectional BLAST with S. cerevisiae gene, added by getModelFromHomology

66. fatty-acid--CoA ligase (octadecenoate), ER membrane (y002199), EC 6.2.1.3
   CoA + ATP + oleate ⇌ oleoyl-CoA + AMP + diphosphate  (endoplasmic reticulum membrane)
   Genes: YALI0D17864g
   Evidence: PMID 22345606
   Note: Reaction included due to orthology and bidirectional BLAST with S. cerevisiae gene, added by getModelFromHomology

67. fatty-acid--CoA ligase (octadecanoate), ER membrane (y002198), EC 6.2.1.3
   CoA + ATP + stearate ⇌ stearoyl-CoA + AMP + diphosphate  (endoplasmic reticulum membrane)
   Genes: YALI0D17864g
   Evidence: PMID 22345606
   Note: Reaction included due to orthology and bidirectional BLAST with S. cerevisiae gene, added by getModelFromHomology

68. palmitoyl-CoA desaturase (n-C16:0CoA - n-C16:1CoA), ER membrane (y002182), EC 1.14.19.1
   H+ + palmitoyl-CoA + oxygen + NADH → 2 H2O + palmitoleoyl-CoA + NAD  (endoplasmic reticulum membrane)
   Genes: YALI0C05951g
   Evidence: PMID 22345606
   Note: Reaction included due to orthology and bidirectional BLAST with S. cerevisiae gene, added by getModelFromHomology

69. fatty-acid--CoA ligase (hexadecenoate), ER membrane (y002197), EC 6.2.1.3
   CoA + ATP + palmitoleate ⇌ palmitoleoyl-CoA + AMP + diphosphate  (endoplasmic reticulum membrane)
   Genes: YALI0D17864g
   Evidence: PMID 22345606
   Note: Reaction included due to orthology and bidirectional BLAST with S. cerevisiae gene, added by getModelFromHomology

70. fatty-acid--CoA ligase (hexadecanoate), ER membrane (y002196), EC 6.2.1.3
   CoA + ATP + palmitate ⇌ palmitoyl-CoA + AMP + diphosphate  (endoplasmic reticulum membrane)
   Genes: YALI0D17864g
   Evidence: PMID 22345606
   Note: Reaction included due to orthology and bidirectional BLAST with S. cerevisiae gene, added by getModelFromHomology

71. fatty-acid--CoA ligase (tetradecanoate), ER membrane (y002195), EC 6.2.1.3
   CoA + ATP + myristate ⇌ myristoyl-CoA + AMP + diphosphate  (endoplasmic reticulum membrane)
   Genes: YALI0D17864g
   Evidence: PMID 22345606
   Note: Reaction included due to orthology and bidirectional BLAST with S. cerevisiae gene, added by getModelFromHomology

72. fatty-acid--CoA ligase (dodecanoate), lipid particle (y002200), EC 6.2.1.3
   CoA + ATP + laurate ⇌ diphosphate + AMP + lauroyl-CoA  (lipid particle)
   Genes: YALI0D17864g
   Evidence: PMID 22345606
   Note: Reaction included due to orthology and bidirectional BLAST with S. cerevisiae gene, added by getModelFromHomology

73. fatty-acid--CoA ligase (tetradecanoate), lipid particle (y002201), EC 6.2.1.3
   CoA + ATP + myristate ⇌ diphosphate + AMP + myristoyl-CoA  (lipid particle)
   Genes: YALI0D17864g
   Evidence: PMID 22345606
   Note: Reaction included due to orthology and bidirectional BLAST with S. cerevisiae gene, added by getModelFromHomology

74. fatty-acid--CoA ligase (hexadecanoate), lipid particle (y002202), EC 6.2.1.3
   CoA + ATP + palmitate ⇌ diphosphate + AMP + palmitoyl-CoA  (lipid particle)
   Genes: YALI0D17864g
   Evidence: PMID 22345606
   Note: Reaction included due to orthology and bidirectional BLAST with S. cerevisiae gene, added by getModelFromHomology

75. fatty-acid--CoA ligase (hexadecenoate), lipid particle (y002203), EC 6.2.1.3
   CoA + ATP + palmitoleate ⇌ diphosphate + AMP + palmitoleoyl-CoA  (lipid particle)
   Genes: YALI0D17864g
   Evidence: PMID 22345606
   Note: Reaction included due to orthology and bidirectional BLAST with S. cerevisiae gene, added by getModelFromHomology

76. fatty-acid--CoA ligase (octadecanoate), lipid particle (y002204), EC 6.2.1.3
   CoA + ATP + stearate ⇌ diphosphate + AMP + stearoyl-CoA  (lipid particle)
   Genes: YALI0D17864g
   Evidence: PMID 22345606
   Note: Reaction included due to orthology and bidirectional BLAST with S. cerevisiae gene, added by getModelFromHomology

77. fatty-acid--CoA ligase (octadecenoate), lipid particle (y002205), EC 6.2.1.3
   CoA + ATP + oleate ⇌ diphosphate + AMP + oleoyl-CoA  (lipid particle)
   Genes: YALI0D17864g
   Evidence: PMID 22345606
   Note: Reaction included due to orthology and bidirectional BLAST with S. cerevisiae gene, added by getModelFromHomology

78. fatty-acid--CoA ligase (arachidate), cell envelope (y002209), EC 6.2.1.3
   ATP + CoA + arachidate ⇌ AMP + diphosphate + icosanoyl-CoA  (cell envelope)
   Genes: YALI0D17864g
   Evidence: PMID 22345606
   Note: Reaction included due to orthology and bidirectional BLAST with S. cerevisiae gene, added by getModelFromHomology

79. fatty-acid--CoA ligase (behenate), cell envelope (y002210), EC 6.2.1.3
   ATP + CoA + behenate ⇌ AMP + diphosphate + docosanoyl-CoA  (cell envelope)
   Genes: YALI0D17864g
   Evidence: PMID 22345606
   Note: Reaction included due to orthology and bidirectional BLAST with S. cerevisiae gene, added by getModelFromHomology

80. fatty-acid--CoA ligase (lignoceric acid), cell envelope (y002211), EC 6.2.1.3
   ATP + CoA + lignoceric acid ⇌ AMP + diphosphate + tetracosanoyl-CoA  (cell envelope)
   Genes: YALI0D17864g
   Evidence: PMID 22345606
   Note: Reaction included due to orthology and bidirectional BLAST with S. cerevisiae gene, added by getModelFromHomology

81. fatty-acid--CoA ligase (cerotic acid), cell envelope (y002212), EC 6.2.1.3
   ATP + CoA + cerotic acid ⇌ AMP + diphosphate + hexacosanoyl-CoA  (cell envelope)
   Genes: YALI0D17864g
   Evidence: PMID 22345606
   Note: Reaction included due to orthology and bidirectional BLAST with S. cerevisiae gene, added by getModelFromHomology

82. acyl-CoA oxidase (palmitoleoyl-CoA) (y002242), EC 1.3.3.6
   oxygen + palmitoleoyl-CoA → hydrogen peroxide + trans-2,cis-9-hexadecadienoyl-CoA  (peroxisome)
   Genes: YALI0E32835g or YALI0E06567g or YALI0D24750g or YALI0C23859g or YALI0E27654g or YALI0F10857g
   Evidence: PMID 12697341
   Note: POX2, POX4, POX5

83. acyl-CoA oxidase (oleoyl-CoA) (y002245), EC 1.3.3.6
   oleoyl-CoA + oxygen → hydrogen peroxide + trans-2,cis-9-octadecadienoyl-CoA  (peroxisome)
   Genes: YALI0E32835g or YALI0E06567g or YALI0D24750g or YALI0C23859g or YALI0E27654g or YALI0F10857g
   Evidence: PMID 12697341
   Note: POX2, POX4, POX5

84. acetyl-CoA C-acyltransferase (acetyl-CoA) (y002283), EC 2.3.1.16
   CoA + acetoacetyl-CoA → 2 acetyl-CoA  (peroxisome)
   Genes: YALI0E18568g
   Evidence: PMID 12697341
   Note: Reaction included due to orthology and bidirectional BLAST with S. cerevisiae gene, added by getModelFromHomology

85. acetyl-CoA C-acyltransferase (butanoyl-CoA) (y002284), EC 2.3.1.16
   CoA + 3-oxohexanoyl-CoA → acetyl-CoA + butanoyl-CoA  (peroxisome)
   Genes: YALI0E18568g
   Evidence: PMID 12697341
   Note: Reaction included due to orthology and bidirectional BLAST with S. cerevisiae gene, added by getModelFromHomology

86. acyl-CoA oxidase (butanoyl-CoA) (y002236), EC 1.3.3.6
   oxygen + butanoyl-CoA → hydrogen peroxide + trans-but-2-enoyl-CoA  (peroxisome)
   Genes: YALI0D24750g or YALI0D27654g or YALI0C23859g
   Evidence: PMID 12697341
   Note: POX3, POX4, POX5

87. acetyl-CoA C-acyltransferase (hexanoyl-CoA) (y002285), EC 2.3.1.16
   CoA + 3-oxooctanoyl-CoA → acetyl-CoA + hexanoyl-CoA  (peroxisome)
   Genes: YALI0E18568g
   Evidence: PMID 12697341
   Note: Reaction included due to orthology and bidirectional BLAST with S. cerevisiae gene, added by getModelFromHomology

88. acyl-CoA oxidase (hexanoyl-CoA) (y002237), EC 1.3.3.6
   oxygen + hexanoyl-CoA → hydrogen peroxide + trans-hex-2-enoyl-CoA  (peroxisome)
   Genes: YALI0D24750g or YALI0D27654g or YALI0C23859g
   Evidence: PMID 12697341
   Note: POX3, POX4, POX5

89. acetyl-CoA C-acyltransferase (stearoyl-CoA) (y002286), EC 2.3.1.16
   CoA + 3-oxoicosanoyl-CoA → acetyl-CoA + stearoyl-CoA  (peroxisome)
   Genes: YALI0E18568g
   Evidence: PMID 12697341
   Note: Reaction included due to orthology and bidirectional BLAST with S. cerevisiae gene, added by getModelFromHomology

90. acyl-CoA oxidase (octadecanoyl-CoA) (y000124), EC 1.3.3.6
   oxygen + stearoyl-CoA → hydrogen peroxide + trans-octadec-2-enoyl-CoA  (peroxisome)
   Genes: YALI0D24750g

91. acetyl-CoA C-acyltransferase (icosanoyl-CoA) (y002287), EC 2.3.1.16
   CoA + 3-oxodocosanoyl-CoA → acetyl-CoA + icosanoyl-CoA  (peroxisome)
   Genes: YALI0E18568g
   Evidence: PMID 12697341
   Note: Reaction included due to orthology and bidirectional BLAST with S. cerevisiae gene, added by getModelFromHomology

92. acyl-CoA oxidase (icosanoyl-CoA) (y002239), EC 1.3.3.6
   oxygen + icosanoyl-CoA → hydrogen peroxide + trans-icos-2-enoyl-CoA  (peroxisome)
   Genes: YALI0E32835g or YALI0E06567g or YALI0D24750g or YALI0C23859g or YALI0E27654g or YALI0F10857g
   Evidence: PMID 12697341
   Note: POX2, POX4, POX5

93. acetyl-CoA C-acyltransferase (docosanoyl-CoA) (y002288), EC 2.3.1.16
   CoA + 3-oxotetracosanoyl-CoA → acetyl-CoA + docosanoyl-CoA  (peroxisome)
   Genes: YALI0E18568g
   Evidence: PMID 12697341
   Note: Reaction included due to orthology and bidirectional BLAST with S. cerevisiae gene, added by getModelFromHomology

94. acyl-CoA oxidase (docosanoyl-CoA) (y002240), EC 1.3.3.6
   oxygen + docosanoyl-CoA → hydrogen peroxide + trans-docos-2-enoyl-CoA  (peroxisome)
   Genes: YALI0E32835g or YALI0E06567g or YALI0D24750g or YALI0C23859g or YALI0E27654g or YALI0F10857g
   Evidence: PMID 12697341
   Note: POX2, POX4, POX5

95. acetyl-CoA C-acyltransferase (cis-tetradec-7-enoyl-CoA) (y002289), EC 2.3.1.16
   CoA + 3-oxo-cis-hexadec-9-enoyl-CoA → acetyl-CoA + cis-tetradec-7-enoyl-CoA  (peroxisome)
   Genes: YALI0E18568g
   Evidence: PMID 12697341
   Note: Reaction included due to orthology and bidirectional BLAST with S. cerevisiae gene, added by getModelFromHomology

96. acyl-CoA oxidase (cis-tetradec-7-enoyl-CoA) (y002243), EC 1.3.3.6
   oxygen + cis-tetradec-7-enoyl-CoA → hydrogen peroxide + trans-2,cis-7-tetradecadienoyl-CoA  (peroxisome)
   Genes: YALI0E32835g or YALI0E06567g or YALI0D24750g or YALI0C23859g or YALI0E27654g or YALI0F10857g
   Evidence: PMID 12697341
   Note: POX2, POX4, POX5

97. acetyl-CoA C-acyltransferase (cis-dodec-5-enoyl-CoA) (y002290), EC 2.3.1.16
   CoA + 3-oxo-cis-tetradec-7-enoyl-CoA → acetyl-CoA + cis-dodec-5-enoyl-CoA  (peroxisome)
   Genes: YALI0E18568g
   Evidence: PMID 12697341
   Note: Reaction included due to orthology and bidirectional BLAST with S. cerevisiae gene, added by getModelFromHomology

98. acyl-CoA oxidase (cis-dodec-5-enoyl-CoA) (y002244), EC 1.3.3.6
   oxygen + cis-dodec-5-enoyl-CoA → hydrogen peroxide + trans-2,cis-5-dodecadienoyl-CoA  (peroxisome)
   Genes: YALI0E32835g or YALI0E06567g or YALI0D24750g or YALI0C23859g or YALI0E27654g or YALI0F10857g
   Evidence: PMID 12697341
   Note: POX2, POX4, POX5

99. acetyl-CoA C-acyltransferase (cis-dec-3-enoyl-CoA) (y002291), EC 2.3.1.16
   CoA + 3-oxo-cis-dodec-5-enoyl-CoA → acetyl-CoA + cis-dec-3-enoyl-CoA  (peroxisome)
   Genes: YALI0E18568g
   Evidence: PMID 12697341
   Note: Reaction included due to orthology and bidirectional BLAST with S. cerevisiae gene, added by getModelFromHomology

100. acetyl-CoA C-acyltransferase (cis-hexadec-7-enoyl-CoA) (y002292), EC 2.3.1.16
   CoA + 3-oxo-cis-octadec-9-enoyl-CoA → acetyl-CoA + cis-hexadec-7-enoyl-CoA  (peroxisome)
   Genes: YALI0E18568g
   Evidence: PMID 12697341
   Note: Reaction included due to orthology and bidirectional BLAST with S. cerevisiae gene, added by getModelFromHomology

101. acyl-CoA oxidase (cis-hexadec-7-enoyl-CoA) (y002246), EC 1.3.3.6
   oxygen + cis-hexadec-7-enoyl-CoA → hydrogen peroxide + trans-2,cis-7-hexadecadienoyl-CoA  (peroxisome)
   Genes: YALI0E32835g or YALI0E06567g or YALI0D24750g or YALI0C23859g or YALI0E27654g or YALI0F10857g
   Evidence: PMID 12697341
   Note: POX2, POX4, POX5

102. acetyl-CoA C-acyltransferase (cis-tetradec-5-enoyl-CoA) (y002293), EC 2.3.1.16
   CoA + 3-oxo-cis-hexadec-7-enoyl-CoA → acetyl-CoA + cis-tetradec-5-enoyl-CoA  (peroxisome)
   Genes: YALI0E18568g
   Evidence: PMID 12697341
   Note: Reaction included due to orthology and bidirectional BLAST with S. cerevisiae gene, added by getModelFromHomology

103. acyl-CoA oxidase (cis-tetradec-5-enoyl-CoA) (y002247), EC 1.3.3.6
   oxygen + cis-tetradec-5-enoyl-CoA → hydrogen peroxide + trans-2,cis-5-tetradecadienoyl-CoA  (peroxisome)
   Genes: YALI0E32835g or YALI0E06567g or YALI0D24750g or YALI0C23859g or YALI0E27654g or YALI0F10857g
   Evidence: PMID 12697341
   Note: POX2, POX4, POX5

104. acetyl-CoA C-acyltransferase (cis-dodec-3-enoyl-CoA) (y002294), EC 2.3.1.16
   CoA + 3-oxo-cis-tetradec-5-enoyl-CoA → acetyl-CoA + cis-dodec-3-enoyl-CoA  (peroxisome)
   Genes: YALI0E18568g
   Evidence: PMID 12697341
   Note: Reaction included due to orthology and bidirectional BLAST with S. cerevisiae gene, added by getModelFromHomology

105. fatty-acid--CoA ligase (butyrate) (y200007), EC 6.2.1.3
   ATP + CoA + butyrate → AMP + butanoyl-CoA + diphosphate  (peroxisome)
   Genes: YALI0E16016g
   Note: Reaction curated by previous model reconstruction (iNL895, iYL619_PCP, etc.)

106. peroxisomal acyl-CoA thioesterase (18:2) (y300013), EC 3.1.2.2
   H2O + linoleoyl-CoA → CoA + H+ + linoleate  (peroxisome)
   Genes: YALI0F14729g
   Note: Manual curation from iYali4

Genes: YALI0E18568g, YALI0B08536g, YALI0E11099g, YALI0C11407g, YALI0E30591g, YALI0D24750g, YALI0C23859g, YALI0E06567g, YALI0E27654g, YALI0E32835g, YALI0F10857g, YALI0E15378g, YALI0F22121g, YALI0E16016g, YALI0F30679g, YALI0A19096g, YALI0C19624g, YALI0D14850g, YALI0D24629g, YALI0F29975g, YALI0E18590g, YALI0B15059g, YALI0B19382g, YALI0C19965g, YALI0D05929g, YALI0B20196g, YALI0A06787g, YALI0F11935g, YALI0A04983g, YALI0C05951g, YALI0D17864g, YALI0D27654g, YALI0F14729g